Reactions with no subsystem in an organism or community that the file does not name
Subsystem of SRR9220250.asm1 (Gibbons-Lab/2021_microbiome_course_data), a genome-scale metabolic model of an organism or community that the file does not name. It holds 47 reactions and 28 genes.

1. Aryl alcohol dehydrogenase (AALDH)
   NADH + Phenylacetaldehyde ⇌ NAD+ + Phenylethyl alcohol  (cytosol)

2. Phosphomethylpyrimidine synthase (AHMMPS2)
   5-amino-1-(5-phospho-D-ribosyl)imidazole + S-Adenosyl-L-methionine → 4-Amino-2-methyl-5-phosphomethylpyrimidine + Carbon monoxide + 5'-Deoxyadenosine + Formate + H+ + L-Methionine  (cytosol)
   Genes: k141_73_16

3. 4-amino-5-hydroxymethyl-2-methylpyrimidine 5-phosphotransferase (ATP) (AHMMPDPT)
   4-Amino-2-methyl-5-phosphomethylpyrimidine + ATP → 2-Methyl-4-amino-5-hydroxymethylpyrimidine diphosphate + ADP + H+  (cytosol)

4. Biomass reaction (Growth)
   0.000223 10-Formyltetrahydrofolate + 0.513689 L-Alanine + 0.000223 S-Adenosyl-L-methionine + 0.295792 L-Arginine + 0.241055 L-Asparagine + 0.241055 L-Aspartate + 54.1248 ATP + 0.005205 Calcium + 0.005205 Chloride + 0.000576 CoA + 0.0001 Co2+ + 0.133508 CTP + 0.000709 Copper + 0.09158 L-Cysteine + 0.026166 DATP + 0.027017 DCTP + 0.027017 DGTP + 0.026166 DTTP + 0.000223 FAD + 0.006715 Fe2+ + 0.007808 Iron (Fe3+) + 0.26316 L-Glutamine + 0.26316 L-Glutamate + 0.612638 Glycine + 0.215096 GTP + 48.6015 H2O + 0.094738 L-Histidine + 0.290529 L-Isoleucine + 0.195193 Potassium + 0.450531 L-Leucine + 0.343161 L-Lysine + 0.153686 L-Methionine + 0.008675 Magnesium + 0.000223 5,10-Methylenetetrahydrofolate + 0.000691 Manganese + 0.0001 Menaquinol 8 + 0.001831 NAD+ + 0.000447 NADP+ + 0.185265 L-Phenylalanine + 0.221055 L-Proline + 0.000223 Pyridoxal 5'-phosphate + 0.000223 Riboflavin C17H20N4O6 + 0.215792 L-Serine + 0.004338 Sulfate + 0.000223 5,6,7,8-Tetrahydrofolate + 0.000223 Thiamine diphosphate + 0.253687 L-Threonine + 0.056843 L-Tryptophan + 0.137896 L-Tyrosine + 0.1 Undecaprenyl-diphospho-N-acetylmuramoyl-(N-acetylglucosamine)-L-ala-D-glu-meso-2,6-diaminopimeloyl-D-ala-D-ala + 0.144104 UTP + 0.423162 L-Valine + 0.000341 Zinc → 53.95 ADP + 53.95 H+ + 53.9457 Phosphate + 0.773903 Diphosphate  (cytosol)

5. Phosphoribosylaminoimidazole carboxylase (AIRCra)
   5-amino-1-(5-phospho-D-ribosyl)imidazole + ATP + CO2 + H2O → 5-Carboxyamino-1-(5-phospho-D-ribosyl)imidazole + ADP + 2 H+ + Phosphate  (cytosol)
   Genes: k141_90_136

6. Phosphoribosylaminoimidazole carboxymutase (AIRCrb)
   5-Carboxyamino-1-(5-phospho-D-ribosyl)imidazole → 5-amino-1-(5-phospho-D-ribosyl)imidazole-4-carboxylate  (cytosol)
   Genes: k141_90_137

7. Alcohol dehydrogenase  forward rxn  ethanol   acetaldehyde (ALCDpp)
   Ethanol + Pyrroloquinoline-quinone → Acetaldehyde + Reduced pyrroloquinoline-quinone  (periplasm)

8. Anthranilate synthase (NH3) (ANSN)
   Chorismate + Ammonia → Anthranilate + H2O + Pyruvate  (cytosol)
   Genes: k141_10_15 and k141_38_20

9. Pyruvate acetaldehydetransferase (decarboxylating) (ACLSa_1)
   2 H+ + Pyruvate + Thiamine diphosphate → 2-(alpha-Hydroxyethyl)thiamine diphosphate + CO2  (cytosol)
   Genes: k141_80_67 and k141_80_68

10. 2-aceto-2-hydroxybutanoate synthase (ACHBS2)
   2-(alpha-Hydroxyethyl)thiamine diphosphate + 2-Oxobutanoate → (S)-2-Aceto-2-hydroxybutanoate + H+ + Thiamine diphosphate  (cytosol)
   Genes: k141_80_67 and k141_80_68

11. PDC
   2-(alpha-Hydroxyethyl)thiamine diphosphate ⇌ Acetaldehyde + Thiamine diphosphate  (cytosol)

12. Acetolactate synthase (ACLSb_1)
   2-(alpha-Hydroxyethyl)thiamine diphosphate + Pyruvate → (S)-2-Acetolactate + H+ + Thiamine diphosphate  (cytosol)
   Genes: k141_80_67 and k141_80_68

13. L-asparaginase (ASNN_1)
   L-Asparagine + H2O → L-Aspartate + H+ + Ammonia  (cytosol)
   Genes: k141_90_149

14. L-aspartate oxidase (deaminating; oxaloacetate) (ASPO5_2)
   L-Aspartate + H2O + O2 → Hydrogen peroxide + H+ + Ammonia + Oxaloacetate  (cytosol)
   Genes: k141_81_11

15. Creatinine amidohydrolase (CRTNh), EC 3.5.2.10
   Creatinine + H2O → Creatine cytosol  (cytosol)
   Genes: k141_30_23

16. CTP synthase (NH3) (CTPS1_2)
   ATP + Ammonia + UTP → ADP + CTP + H+ + Phosphate  (cytosol)
   Genes: k141_67_30

17. Cysteine lyase (nadph) (CYSLY3)
   L-Cysteine + H+ + NADPH → L-Alanine + Hydrogen sulfide + NADP+  (cytosol)
   Genes: k141_67_35

18. FGFT
   N2-Formyl-N1-(5-phospho-D-ribosyl)glycinamide + 2 H+ + 5,6,7,8-Tetrahydrofolate → N1-(5-Phospho-D-ribosyl)glycinamide + H2O + 5,10-Methenyltetrahydrofolate  (cytosol)
   Genes: k141_90_110

19. Flavodoxin reductase (NADPH) (FLDR), EC 1.19.1.1
   Flavodoxin (oxidized) - obsolete + H+ + NADPH → Flavodoxin (reduced) - obsolete + NADP+  (cytosol)

20. Aldose 1 epimerase (GALM)
   D-Galactose ⇌ Alpha D galactose  (cytosol)

21. Galactokinase (GALK2)
   Alpha D galactose + ATP → ADP + Alpha-D-Galactose 1-phosphate + H+  (cytosol)
   Genes: k141_83_42

22. Glutamine synthetase (GLNS_1)
   ATP + L-Glutamate + Ammonia → ADP + L-Glutamine + Phosphate  (cytosol)
   Genes: k141_90_83

23. Glutamyl tRNA synthetase (GLUTRS_2)
   ATP + L-Glutamate + TRNA (Glu) → AMP + L-Glutamyl-tRNA(Glu) + Diphosphate  (cytosol)
   Genes: k141_60_41

24. Glycine oxidase (GOX)
   Glycine + H2O + O2 → Glyoxylate + Hydrogen peroxide + H+ + Ammonia  (cytosol)
   Genes: k141_90_62

25. Glutaredoxin reductase (GRXR), EC 1.8.4.2
   Glutaredoxin (oxidized) + 2 Reduced glutathione → Glutaredoxin (reduced) + Oxidized glutathione  (cytosol)

26. Carboxylic acid dissociation (H2CO3D2)
   H+ + Bicarbonate ⇌ Carbonic acid  (cytosol)
   Genes: none (spontaneous)

27. Histidinol dehydrogenase (HISTDa_1)
   L-Histidinol + NAD+ → 2 H+ + L-Histidinal + NADH  (cytosol)
   Genes: k141_1_47

28. Histidinal dehydrogenase (HISTDb_1)
   H2O + L-Histidinal + NAD+ → H+ + L-Histidine + NADH  (cytosol)
   Genes: k141_1_47

29. Hydroxymethylbilane synthase (HMBS_1)
   H2O + 4 Porphobilinogen → 4 H+ + Hydroxymethylbilane + 4 Ammonia  (cytosol)

30. 2C-methyl-D-erythritol 2,4 cyclodiphosphate dehydratase (FRDX) (MECDPDH3_syn)
   2-C-methyl-D-erythritol 2,4-cyclodiphosphate + 2 Reduced ferredoxin + H+ → 2 Oxidized ferredoxin + 1-hydroxy-2-methyl-2-(E)-butenyl 4-diphosphate + H2O  (cytosol)
   Genes: k141_73_32

31. NADH peroxidase (NADHPO), EC 1.11.1.1
   Hydrogen peroxide + H+ + NADH → 2 H2O + NAD+  (cytosol)
   Genes: k141_27_3 or k141_89_8 or (k141_89_7 and k141_89_8)

32. NADH oxidase (NOX), EC 1.6.3.1, 1.6.3.3
   H+ + NADH + O2 → Hydrogen peroxide + NAD+  (cytosol)
   Genes: k141_27_3

33. Prenyl transferase (PREN)
   Farnesyl diphosphate + 4 Isopentenyl diphosphate → All-trans-Heptaprenyl diphosphate + 4 Diphosphate  (cytosol)
   Genes: k141_22_20

34. L-threonine deaminase (THRD_L_1)
   L-Threonine → 2-Oxobutanoate + H+ + Ammonia  (cytosol)
   Genes: k141_82_2

35. Tryptophan synthase (TRPS3_1)
   C'-(3-Indolyl)-glycerol 3-phosphate → Glyceraldehyde 3-phosphate + Indole  (cytosol)
   Genes: k141_59_5 and k141_59_6

36. Tryptophan synthase (TRPS2_1)
   Indole + L-Serine ⇌ H2O + L-Tryptophan  (cytosol)
   Genes: k141_59_5 and k141_59_6

37. Aromatic amino acid aminotransferase phenylalanine (araphe3)
   Indolepyruvate + L-Phenylalanine ⇌ Phenylpyruvate + L-Tryptophan  (cytosol)
   Genes: k141_89_21

38. Aromatic amino acid aminotransferase phenylalanine (araphe1)
   4-Methyl-2-oxopentanoate + L-Phenylalanine ⇌ L-Leucine + Phenylpyruvate  (cytosol)
   Genes: k141_89_21

39. Aromatic amino acid aminotransferase tryptophan (aratry1)
   4-Methyl-2-oxopentanoate + L-Tryptophan ⇌ Indolepyruvate + L-Leucine  (cytosol)
   Genes: k141_89_21

40. Aromatic amino acid aminotransferase tryptophan (aratry2)
   (S)-3-Methyl-2-oxopentanoate + L-Tryptophan ⇌ L-Isoleucine + Indolepyruvate  (cytosol)
   Genes: k141_89_21

41. Aromatic amino acid aminotransferase phenylalanine (araphe2)
   (S)-3-Methyl-2-oxopentanoate + L-Phenylalanine ⇌ L-Isoleucine + Phenylpyruvate  (cytosol)
   Genes: k141_89_21

42. Aromatic amino acid aminotransferase tyrosine (aratyr2)
   (S)-3-Methyl-2-oxopentanoate + L-Tyrosine ⇌ 3-(4-Hydroxyphenyl)pyruvate + L-Isoleucine  (cytosol)
   Genes: k141_89_21

43. Aromatic amino acid aminotransferase tyrosine (aratyr1)
   4-Methyl-2-oxopentanoate + L-Tyrosine ⇌ 3-(4-Hydroxyphenyl)pyruvate + L-Leucine  (cytosol)
   Genes: k141_89_21

44. Aromatic amino acid aminotransferase tyrosine (aratyr3)
   Phenylpyruvate + L-Tyrosine ⇌ 3-(4-Hydroxyphenyl)pyruvate + L-Phenylalanine  (cytosol)
   Genes: k141_89_21

45. Aromatic amino acid aminotransferase tyrosine (aratyr4)
   Indolepyruvate + L-Tyrosine ⇌ 3-(4-Hydroxyphenyl)pyruvate + L-Tryptophan  (cytosol)
   Genes: k141_89_21

46. L-phenylalanine oxidoreductase (decarboxylating) (PHEOR)
   O2 + L-Phenylalanine → CO2 + H2O + 2 Phenylacetamide  (cytosol)

47. Amidase (AMID2_1)
   H2O + 2 Phenylacetamide → H+ + Ammonia + Phenylacetic acid  (cytosol)
   Genes: k141_50_18

Genes: k141_80_67, k141_80_68, k141_73_16, k141_90_136, k141_90_137, k141_50_18, k141_10_15, k141_38_20, k141_90_149, k141_81_11, k141_30_23, k141_67_30, k141_67_35, k141_90_110, k141_83_42, k141_90_83, k141_60_41, k141_90_62, k141_1_47, k141_73_32, k141_27_3, k141_89_8, k141_89_7, k141_22_20, k141_82_2, k141_59_5, k141_59_6, k141_89_21